One subsystem of modelKMX_BGL (edkerk/pcSecYeastSpecies), a genome-scale metabolic model of an organism or community that the file does not name: 21465 reactions and 269 genes (part 28 of 97).
The model file names no subsystems; reactions are grouped by the subsystem or pathway that their identifiers have in BiGG, VMH, KEGG or MetaCyc, so a group may be only a fragment of its pathway.

4213. KLMA 60542 ERAD misfold sec Kar2p complex
   7 H2O[endoplasmic reticulum] + 7 ATP [endoplasmic reticulum] + KLMA_60542 [endoplasmic reticulum] => 7 H+[endoplasmic reticulum] + 7 phosphate [endoplasmic reticulum] + 7 ADP [endoplasmic reticulum] + KLMA_60542_misf [endoplasmic reticulum]

4214. KLMA 60542 cycle accumulation sec acc kar2p complex
   70 H2O[endoplasmic reticulum] + 70 ATP [endoplasmic reticulum] + KLMA_60542_misf2 [endoplasmic reticulum] => 70 H+[endoplasmic reticulum] + 70 phosphate [endoplasmic reticulum] + 70 ADP [endoplasmic reticulum] + KLMA_60542_misfolding_acc [endoplasmic reticulum]

4215. KLMA_60542_s_COPII_normal_ERGL1A_sec_Sec12p_Sar1p_Sec23p_Sec24p_Erv29p_Bet1p_Bos1p_complex Pre budding complex forming for soluble proteins
   H2O[endoplasmic reticulum] + GTP [endoplasmic reticulum] + KLMA_60542 [endoplasmic reticulum] => H+[endoplasmic reticulum] + GDP [endoplasmic reticulum] + phosphate [endoplasmic reticulum] + KLMA_60542_COP_coated [endoplasmic reticulum]

4216. KLMA_60542_COPII_common_ERGLA_Sec12p_Sar1p_Sec23p_Sec24p_Erv29p COPII formation
   KLMA_60542_COP_coated [endoplasmic reticulum] => KLMA 60542 COP coated [cytoplasm]

4217. KLMA_60542_COPII_common_ERGLA_Ypt1p_Uso1p_bug1p_Bet3p_Bet5p_Trs20p_Trs23p_Trs31p_Trs33p COPII fusion
   H2O [cytoplasm] + GTP [cytoplasm] + KLMA 60542 COP coated [cytoplasm] => H+ [cytoplasm] + phosphate [cytoplasm] + GDP [cytoplasm] + KLMA_60542[Golgi] [Golgi]

4218. KLMA 60553 OG M1 ERAD misfold sec Kar2p complex
   14 H2O[endoplasmic reticulum] + 14 ATP [endoplasmic reticulum] + KLMA_60553_OG_M1 [endoplasmic reticulum] => 14 H+[endoplasmic reticulum] + 14 phosphate [endoplasmic reticulum] + 14 ADP [endoplasmic reticulum] + KLMA_60553_OG_M1_misf [endoplasmic reticulum]

4219. KLMA 60553 OG M1 cycle accumulation sec acc kar2p complex
   140 H2O[endoplasmic reticulum] + 140 ATP [endoplasmic reticulum] + KLMA_60553_OG_M1_misf2 [endoplasmic reticulum] => 140 H+[endoplasmic reticulum] + 140 phosphate [endoplasmic reticulum] + 140 ADP [endoplasmic reticulum] + KLMA_60553_OG_M1_misfolding_acc [endoplasmic reticulum]

4220. KLMA_60553_OG_M1_s_COPII_normal_ERGL1A_sec_Sec12p_Sar1p_Sec23p_Sec24p_Erv29p_Bet1p_Bos1p_complex Pre budding complex forming for soluble proteins
   H2O[endoplasmic reticulum] + GTP [endoplasmic reticulum] + KLMA_60553_OG_M1 [endoplasmic reticulum] => H+[endoplasmic reticulum] + GDP [endoplasmic reticulum] + phosphate [endoplasmic reticulum] + KLMA_60553_OG_M1_COP_coated [endoplasmic reticulum]

4221. KLMA_60553_OG_M1_COPII_common_ERGLA_Sec12p_Sar1p_Sec23p_Sec24p_Erv29p COPII formation
   KLMA_60553_OG_M1_COP_coated [endoplasmic reticulum] => KLMA 60553 OG M1 COP coated [cytoplasm]

4222. KLMA_60553_OG_M1_COPII_common_ERGLA_Ypt1p_Uso1p_bug1p_Bet3p_Bet5p_Trs20p_Trs23p_Trs31p_Trs33p COPII fusion
   H2O [cytoplasm] + GTP [cytoplasm] + KLMA 60553 OG M1 COP coated [cytoplasm] => H+ [cytoplasm] + phosphate [cytoplasm] + GDP [cytoplasm] + KLMA 60553 OG M1[Golgi] [Golgi]

4223. KLMA 60556 ERAD misfold sec Kar2p complex
   15 H2O[endoplasmic reticulum] + 15 ATP [endoplasmic reticulum] + KLMA_60556 [endoplasmic reticulum] => 15 H+[endoplasmic reticulum] + 15 phosphate [endoplasmic reticulum] + 15 ADP [endoplasmic reticulum] + KLMA_60556_misf [endoplasmic reticulum]

4224. KLMA 60556 cycle accumulation sec acc kar2p complex
   150 H2O[endoplasmic reticulum] + 150 ATP [endoplasmic reticulum] + KLMA_60556_misf2 [endoplasmic reticulum] => 150 H+[endoplasmic reticulum] + 150 phosphate [endoplasmic reticulum] + 150 ADP [endoplasmic reticulum] + KLMA_60556_misfolding_acc [endoplasmic reticulum]

4225. KLMA_60556_COPII_TransM_ERGL1B_sec_Sec12p_Sar1p_Sec23p_Sec24p_Bet1p_Bos1p_complex Pre budding complex forming for soluble proteins
   H2O[endoplasmic reticulum] + GTP [endoplasmic reticulum] + KLMA_60556 [endoplasmic reticulum] => H+[endoplasmic reticulum] + GDP [endoplasmic reticulum] + phosphate [endoplasmic reticulum] + KLMA_60556_COP_coated [endoplasmic reticulum]

4226. KLMA_60556_COPII_common_ERGLA_Sec12p_Sar1p_Sec23p_Sec24p_Erv29p COPII formation
   KLMA_60556_COP_coated [endoplasmic reticulum] => KLMA 60556 COP coated [cytoplasm]

4227. KLMA_60556_COPII_common_ERGLA_Ypt1p_Uso1p_bug1p_Bet3p_Bet5p_Trs20p_Trs23p_Trs31p_Trs33p COPII fusion
   H2O [cytoplasm] + GTP [cytoplasm] + KLMA 60556 COP coated [cytoplasm] => H+ [cytoplasm] + phosphate [cytoplasm] + GDP [cytoplasm] + KLMA_60556[Golgi] [Golgi]

4228. KLMA_60558_ERNG_FLI_NG_Cwh41p_complex ER Glycan trimming I
   3 H2O[endoplasmic reticulum] + KLMA_60558_G3M9 [endoplasmic reticulum] => 3 D-glucose[endoplasmic reticulum] + KLMA_60558_G2M9 [endoplasmic reticulum]

4229. KLMA_60558_ERNG_FLII_NG_Rot2p_complex ER Glycan trimming II
   3 H2O[endoplasmic reticulum] + KLMA_60558_G2M9 [endoplasmic reticulum] => 3 D-glucose[endoplasmic reticulum] + KLMA_60558_G1M9 [endoplasmic reticulum]

4230. KLMA_60558_ERNG_FLIII_NG_Rot2p_complex ER Glycan trimming III
   3 H2O[endoplasmic reticulum] + KLMA_60558_G1M9 [endoplasmic reticulum] => 3 D-glucose[endoplasmic reticulum] + KLMA_60558_M9 [endoplasmic reticulum]

4231. KLMA_60558_ERNG_FLIV_NG_Mns1p_complex ER demanosylation I
   3 H2O[endoplasmic reticulum] + KLMA_60558_M9 [endoplasmic reticulum] => 3 D-mannose [endoplasmic reticulum] + KLMA_60558_M8 [endoplasmic reticulum]

4232. KLMA_60558_M8_COPII_TransM_ERGL1B_sec_Sec12p_Sar1p_Sec23p_Sec24p_Bet1p_Bos1p_complex Pre budding complex forming for soluble proteins
   H2O[endoplasmic reticulum] + GTP [endoplasmic reticulum] + KLMA_60558_M8 [endoplasmic reticulum] => H+[endoplasmic reticulum] + GDP [endoplasmic reticulum] + phosphate [endoplasmic reticulum] + KLMA_60558_M8_COP_coated [endoplasmic reticulum]

4233. KLMA_60558_M8_COPII_common_ERGLA_Sec12p_Sar1p_Sec23p_Sec24p_Erv29p COPII formation
   KLMA_60558_M8_COP_coated [endoplasmic reticulum] => KLMA 60558 M8 COP coated [cytoplasm]

4234. KLMA_60558_M8_COPII_common_ERGLA_Ypt1p_Uso1p_bug1p_Bet3p_Bet5p_Trs20p_Trs23p_Trs31p_Trs33p COPII fusion
   H2O [cytoplasm] + GTP [cytoplasm] + KLMA 60558 M8 COP coated [cytoplasm] => H+ [cytoplasm] + phosphate [cytoplasm] + GDP [cytoplasm] + KLMA 60558 M8[Golgi] [Golgi]

4235. KLMA 60558 M9 ERAD misfold sec Kar2p complex
   14 H2O[endoplasmic reticulum] + 14 ATP [endoplasmic reticulum] + KLMA_60558_M9 [endoplasmic reticulum] => 14 H+[endoplasmic reticulum] + 14 phosphate [endoplasmic reticulum] + 14 ADP [endoplasmic reticulum] + KLMA_60558_M9_misf [endoplasmic reticulum]

4236. KLMA_40152_GPI_the luminal part of the protein is attached to a GPI anchor via a phosphoethanolaminethe luminal part of the protein is attached to a GPI anchor via a phosphoethanolamine_GPIR_complex
   6-O-2-O-((2-aminoethyl)phosphoryl)-alpha-D-mannosyl-(1-2)-{alpha-D-mannosyl-2-O-((2-aminoethyl)phosphoryl)-(1-2)-alpha-D-mannosyl-(1-6)-2-O-((2-aminoethyl)phosphoryl)-alpha-D-mannosyl-(1-4)-alpha-D-glucosaminyl}-O-acyl-1-phosphatidyl-1D-myo-inositol [endoplasmic reticulum] + KLMA_40152 [endoplasmic reticulum] => H2O[endoplasmic reticulum] + KLMA_40152_GPI_G1 [endoplasmic reticulum]

4237. KLMA_40152_GPI_removes the acyl chain from the inositol_Bst1p
   KLMA_40152_GPI_G1 [endoplasmic reticulum] => palmitate [endoplasmic reticulum membrane] + KLMA_40152_GPI_G2 [endoplasmic reticulum]

4238. KLMA_60558_M9_ER demanosylation_s_ERAD3A_sec_Mns1p_complex
   3 H2O[endoplasmic reticulum] + KLMA_60558_M9_misf_G1 [endoplasmic reticulum] => 3 D-mannose [endoplasmic reticulum] + KLMA_60558_M9_misf_G2 [endoplasmic reticulum]

4239. KLMA_60558_M9_ERNG_FL_NG_Htm1p_Pdi1P complex ER demanosylation
   3 H2O[endoplasmic reticulum] + KLMA_60558_M9_misf_G2 [endoplasmic reticulum] => 3 D-mannose [endoplasmic reticulum] + KLMA_60558_M9_misf_G3 [endoplasmic reticulum]

4240. KLMA 60558 M9 cycle accumulation sec acc kar2p complex
   140 H2O[endoplasmic reticulum] + 140 ATP [endoplasmic reticulum] + KLMA_60558_M9_misf2 [endoplasmic reticulum] => 140 H+[endoplasmic reticulum] + 140 phosphate [endoplasmic reticulum] + 140 ADP [endoplasmic reticulum] + KLMA_60558_M9_misfolding_acc [endoplasmic reticulum]

4241. KLMA_70001_ERNG_FLI_NG_Cwh41p_complex ER Glycan trimming I
   3 H2O[endoplasmic reticulum] + KLMA_70001_G3M9 [endoplasmic reticulum] => 3 D-glucose[endoplasmic reticulum] + KLMA_70001_G2M9 [endoplasmic reticulum]

4242. KLMA_70001_ERNG_FLII_NG_Rot2p_complex ER Glycan trimming II
   3 H2O[endoplasmic reticulum] + KLMA_70001_G2M9 [endoplasmic reticulum] => 3 D-glucose[endoplasmic reticulum] + KLMA_70001_G1M9 [endoplasmic reticulum]

4243. KLMA_70001_ERNG_FLIII_NG_Rot2p_complex ER Glycan trimming III
   3 H2O[endoplasmic reticulum] + KLMA_70001_G1M9 [endoplasmic reticulum] => 3 D-glucose[endoplasmic reticulum] + KLMA_70001_M9 [endoplasmic reticulum]

4244. KLMA_70001_ERNG_FLIV_NG_Mns1p_complex ER demanosylation I
   3 H2O[endoplasmic reticulum] + KLMA_70001_M9 [endoplasmic reticulum] => 3 D-mannose [endoplasmic reticulum] + KLMA_70001_M8 [endoplasmic reticulum]

4245. KLMA_70001_M8_COPII_TransM_ERGL1B_sec_Sec12p_Sar1p_Sec23p_Sec24p_Bet1p_Bos1p_complex Pre budding complex forming for soluble proteins
   H2O[endoplasmic reticulum] + GTP [endoplasmic reticulum] + KLMA_70001_M8 [endoplasmic reticulum] => H+[endoplasmic reticulum] + GDP [endoplasmic reticulum] + phosphate [endoplasmic reticulum] + KLMA_70001_M8_COP_coated [endoplasmic reticulum]

4246. KLMA_70001_M8_COPII_common_ERGLA_Sec12p_Sar1p_Sec23p_Sec24p_Erv29p COPII formation
   KLMA_70001_M8_COP_coated [endoplasmic reticulum] => KLMA 70001 M8 COP coated [cytoplasm]

4247. KLMA_70001_M8_COPII_common_ERGLA_Ypt1p_Uso1p_bug1p_Bet3p_Bet5p_Trs20p_Trs23p_Trs31p_Trs33p COPII fusion
   H2O [cytoplasm] + GTP [cytoplasm] + KLMA 70001 M8 COP coated [cytoplasm] => H+ [cytoplasm] + phosphate [cytoplasm] + GDP [cytoplasm] + KLMA 70001 M8[Golgi] [Golgi]

4248. KLMA 70001 M9 ERAD misfold sec Kar2p complex
   14 H2O[endoplasmic reticulum] + 14 ATP [endoplasmic reticulum] + KLMA_70001_M9 [endoplasmic reticulum] => 14 H+[endoplasmic reticulum] + 14 phosphate [endoplasmic reticulum] + 14 ADP [endoplasmic reticulum] + KLMA_70001_M9_misf [endoplasmic reticulum]

4249. KLMA_70001_M9_ER demanosylation_s_ERAD3A_sec_Mns1p_complex
   3 H2O[endoplasmic reticulum] + KLMA_70001_M9_misf_G1 [endoplasmic reticulum] => 3 D-mannose [endoplasmic reticulum] + KLMA_70001_M9_misf_G2 [endoplasmic reticulum]

4250. KLMA_70001_M9_ERNG_FL_NG_Htm1p_Pdi1P complex ER demanosylation
   3 H2O[endoplasmic reticulum] + KLMA_70001_M9_misf_G2 [endoplasmic reticulum] => 3 D-mannose [endoplasmic reticulum] + KLMA_70001_M9_misf_G3 [endoplasmic reticulum]

4251. KLMA 70001 M9 cycle accumulation sec acc kar2p complex
   140 H2O[endoplasmic reticulum] + 140 ATP [endoplasmic reticulum] + KLMA_70001_M9_misf2 [endoplasmic reticulum] => 140 H+[endoplasmic reticulum] + 140 phosphate [endoplasmic reticulum] + 140 ADP [endoplasmic reticulum] + KLMA_70001_M9_misfolding_acc [endoplasmic reticulum]

4252. KLMA_70003_OG_M1_ERNG_FLI_NG_Cwh41p_complex ER Glycan trimming I
   2 H2O[endoplasmic reticulum] + KLMA_70003_OG_M1_G3M9 [endoplasmic reticulum] => 2 D-glucose[endoplasmic reticulum] + KLMA_70003_OG_M1_G2M9 [endoplasmic reticulum]

4253. KLMA_70003_OG_M1_ERNG_FLII_NG_Rot2p_complex ER Glycan trimming II
   2 H2O[endoplasmic reticulum] + KLMA_70003_OG_M1_G2M9 [endoplasmic reticulum] => 2 D-glucose[endoplasmic reticulum] + KLMA_70003_OG_M1_G1M9 [endoplasmic reticulum]

4254. KLMA_70003_OG_M1_ERNG_FLIII_NG_Rot2p_complex ER Glycan trimming III
   2 H2O[endoplasmic reticulum] + KLMA_70003_OG_M1_G1M9 [endoplasmic reticulum] => 2 D-glucose[endoplasmic reticulum] + KLMA_70003_OG_M1_M9 [endoplasmic reticulum]

4255. KLMA_70003_OG_M1_ERNG_FLIV_NG_Mns1p_complex ER demanosylation I
   2 H2O[endoplasmic reticulum] + KLMA_70003_OG_M1_M9 [endoplasmic reticulum] => 2 D-mannose [endoplasmic reticulum] + KLMA_70003_OG_M1_M8 [endoplasmic reticulum]

4256. KLMA_70003_OG_M1_M8_COPII_TransM_ERGL1B_sec_Sec12p_Sar1p_Sec23p_Sec24p_Bet1p_Bos1p_complex Pre budding complex forming for soluble proteins
   H2O[endoplasmic reticulum] + GTP [endoplasmic reticulum] + KLMA_70003_OG_M1_M8 [endoplasmic reticulum] => H+[endoplasmic reticulum] + GDP [endoplasmic reticulum] + phosphate [endoplasmic reticulum] + KLMA_70003_OG_M1_M8_COP_coated [endoplasmic reticulum]

4257. KLMA_70003_OG_M1_M8_COPII_common_ERGLA_Sec12p_Sar1p_Sec23p_Sec24p_Erv29p COPII formation
   KLMA_70003_OG_M1_M8_COP_coated [endoplasmic reticulum] => KLMA 70003 OG M1 M8 COP coated [cytoplasm]

4258. KLMA_70003_OG_M1_M8_COPII_common_ERGLA_Ypt1p_Uso1p_bug1p_Bet3p_Bet5p_Trs20p_Trs23p_Trs31p_Trs33p COPII fusion
   H2O [cytoplasm] + GTP [cytoplasm] + KLMA 70003 OG M1 M8 COP coated [cytoplasm] => H+ [cytoplasm] + phosphate [cytoplasm] + GDP [cytoplasm] + KLMA 70003 OG M1 M8[Golgi] [Golgi]

4259. KLMA 70003 OG M1 M9 ERAD misfold sec Kar2p complex
   13 H2O[endoplasmic reticulum] + 13 ATP [endoplasmic reticulum] + KLMA_70003_OG_M1_M9 [endoplasmic reticulum] => 13 H+[endoplasmic reticulum] + 13 phosphate [endoplasmic reticulum] + 13 ADP [endoplasmic reticulum] + KLMA_70003_OG_M1_M9_misf [endoplasmic reticulum]

4260. KLMA_70003_OG_M1_M9_ER demanosylation_s_ERAD3A_sec_Mns1p_complex
   2 H2O[endoplasmic reticulum] + KLMA_70003_OG_M1_M9_misf_G1 [endoplasmic reticulum] => 2 D-mannose [endoplasmic reticulum] + KLMA_70003_OG_M1_M9_misf_G2 [endoplasmic reticulum]

4261. KLMA_70003_OG_M1_M9_ERNG_FL_NG_Htm1p_Pdi1P complex ER demanosylation
   2 H2O[endoplasmic reticulum] + KLMA_70003_OG_M1_M9_misf_G2 [endoplasmic reticulum] => 2 D-mannose [endoplasmic reticulum] + KLMA_70003_OG_M1_M9_misf_G3 [endoplasmic reticulum]

4262. KLMA 70003 OG M1 M9 cycle accumulation sec acc kar2p complex
   130 H2O[endoplasmic reticulum] + 130 ATP [endoplasmic reticulum] + KLMA_70003_OG_M1_M9_misf2 [endoplasmic reticulum] => 130 H+[endoplasmic reticulum] + 130 phosphate [endoplasmic reticulum] + 130 ADP [endoplasmic reticulum] + KLMA_70003_OG_M1_M9_misfolding_acc [endoplasmic reticulum]

4263. KLMA 70007 ERAD misfold sec Kar2p complex
   13 H2O[endoplasmic reticulum] + 13 ATP [endoplasmic reticulum] + KLMA_70007 [endoplasmic reticulum] => 13 H+[endoplasmic reticulum] + 13 phosphate [endoplasmic reticulum] + 13 ADP [endoplasmic reticulum] + KLMA_70007_misf [endoplasmic reticulum]

4264. KLMA 70007 cycle accumulation sec acc kar2p complex
   130 H2O[endoplasmic reticulum] + 130 ATP [endoplasmic reticulum] + KLMA_70007_misf2 [endoplasmic reticulum] => 130 H+[endoplasmic reticulum] + 130 phosphate [endoplasmic reticulum] + 130 ADP [endoplasmic reticulum] + KLMA_70007_misfolding_acc [endoplasmic reticulum]

4265. KLMA_70007_COPII_TransM_ERGL1B_sec_Sec12p_Sar1p_Sec23p_Sec24p_Bet1p_Bos1p_complex Pre budding complex forming for soluble proteins
   H2O[endoplasmic reticulum] + GTP [endoplasmic reticulum] + KLMA_70007 [endoplasmic reticulum] => H+[endoplasmic reticulum] + GDP [endoplasmic reticulum] + phosphate [endoplasmic reticulum] + KLMA_70007_COP_coated [endoplasmic reticulum]

4266. KLMA_70007_COPII_common_ERGLA_Sec12p_Sar1p_Sec23p_Sec24p_Erv29p COPII formation
   KLMA_70007_COP_coated [endoplasmic reticulum] => KLMA 70007 COP coated [cytoplasm]

4267. KLMA_70007_COPII_common_ERGLA_Ypt1p_Uso1p_bug1p_Bet3p_Bet5p_Trs20p_Trs23p_Trs31p_Trs33p COPII fusion
   H2O [cytoplasm] + GTP [cytoplasm] + KLMA 70007 COP coated [cytoplasm] => H+ [cytoplasm] + phosphate [cytoplasm] + GDP [cytoplasm] + KLMA_70007[Golgi] [Golgi]

4268. KLMA_70045_OG_M1_ERNG_FLI_NG_Cwh41p_complex ER Glycan trimming I
   8 H2O[endoplasmic reticulum] + KLMA_70045_OG_M1_G3M9 [endoplasmic reticulum] => 8 D-glucose[endoplasmic reticulum] + KLMA_70045_OG_M1_G2M9 [endoplasmic reticulum]

4269. KLMA_70045_OG_M1_ERNG_FLII_NG_Rot2p_complex ER Glycan trimming II
   8 H2O[endoplasmic reticulum] + KLMA_70045_OG_M1_G2M9 [endoplasmic reticulum] => 8 D-glucose[endoplasmic reticulum] + KLMA_70045_OG_M1_G1M9 [endoplasmic reticulum]

4270. KLMA_70045_OG_M1_ERNG_FLIII_NG_Rot2p_complex ER Glycan trimming III
   8 H2O[endoplasmic reticulum] + KLMA_70045_OG_M1_G1M9 [endoplasmic reticulum] => 8 D-glucose[endoplasmic reticulum] + KLMA_70045_OG_M1_M9 [endoplasmic reticulum]

4271. KLMA_70045_OG_M1_ERNG_FLIV_NG_Mns1p_complex ER demanosylation I
   8 H2O[endoplasmic reticulum] + KLMA_70045_OG_M1_M9 [endoplasmic reticulum] => 8 D-mannose [endoplasmic reticulum] + KLMA_70045_OG_M1_M8 [endoplasmic reticulum]

4272. KLMA_70045_OG_M1_M8_COPII_TransM_ERGL1B_sec_Sec12p_Sar1p_Sec23p_Sec24p_Bet1p_Bos1p_complex Pre budding complex forming for soluble proteins
   H2O[endoplasmic reticulum] + GTP [endoplasmic reticulum] + KLMA_70045_OG_M1_M8 [endoplasmic reticulum] => H+[endoplasmic reticulum] + GDP [endoplasmic reticulum] + phosphate [endoplasmic reticulum] + KLMA_70045_OG_M1_M8_COP_coated [endoplasmic reticulum]

4273. KLMA_70045_OG_M1_M8_COPII_common_ERGLA_Sec12p_Sar1p_Sec23p_Sec24p_Erv29p COPII formation
   KLMA_70045_OG_M1_M8_COP_coated [endoplasmic reticulum] => KLMA 70045 OG M1 M8 COP coated [cytoplasm]

4274. KLMA_70045_OG_M1_M8_COPII_common_ERGLA_Ypt1p_Uso1p_bug1p_Bet3p_Bet5p_Trs20p_Trs23p_Trs31p_Trs33p COPII fusion
   H2O [cytoplasm] + GTP [cytoplasm] + KLMA 70045 OG M1 M8 COP coated [cytoplasm] => H+ [cytoplasm] + phosphate [cytoplasm] + GDP [cytoplasm] + KLMA 70045 OG M1 M8[Golgi] [Golgi]

4275. KLMA 70045 OG M1 M9 ERAD misfold sec Kar2p complex
   15 H2O[endoplasmic reticulum] + 15 ATP [endoplasmic reticulum] + KLMA_70045_OG_M1_M9 [endoplasmic reticulum] => 15 H+[endoplasmic reticulum] + 15 phosphate [endoplasmic reticulum] + 15 ADP [endoplasmic reticulum] + KLMA_70045_OG_M1_M9_misf [endoplasmic reticulum]

4276. KLMA_70045_OG_M1_M9_ER demanosylation_s_ERAD3A_sec_Mns1p_complex
   8 H2O[endoplasmic reticulum] + KLMA_70045_OG_M1_M9_misf_G1 [endoplasmic reticulum] => 8 D-mannose [endoplasmic reticulum] + KLMA_70045_OG_M1_M9_misf_G2 [endoplasmic reticulum]

4277. KLMA_70045_OG_M1_M9_ERNG_FL_NG_Htm1p_Pdi1P complex ER demanosylation
   8 H2O[endoplasmic reticulum] + KLMA_70045_OG_M1_M9_misf_G2 [endoplasmic reticulum] => 8 D-mannose [endoplasmic reticulum] + KLMA_70045_OG_M1_M9_misf_G3 [endoplasmic reticulum]

4278. KLMA 70045 OG M1 M9 cycle accumulation sec acc kar2p complex
   150 H2O[endoplasmic reticulum] + 150 ATP [endoplasmic reticulum] + KLMA_70045_OG_M1_M9_misf2 [endoplasmic reticulum] => 150 H+[endoplasmic reticulum] + 150 phosphate [endoplasmic reticulum] + 150 ADP [endoplasmic reticulum] + KLMA_70045_OG_M1_M9_misfolding_acc [endoplasmic reticulum]

4279. KLMA_70050_ERNG_FLI_NG_Cwh41p_complex ER Glycan trimming I
   H2O[endoplasmic reticulum] + KLMA_70050_G3M9 [endoplasmic reticulum] => D-glucose[endoplasmic reticulum] + KLMA_70050_G2M9 [endoplasmic reticulum]

4280. KLMA_70050_ERNG_FLII_NG_Rot2p_complex ER Glycan trimming II
   H2O[endoplasmic reticulum] + KLMA_70050_G2M9 [endoplasmic reticulum] => D-glucose[endoplasmic reticulum] + KLMA_70050_G1M9 [endoplasmic reticulum]

4281. KLMA_70050_ERNG_FLIII_NG_Rot2p_complex ER Glycan trimming III
   H2O[endoplasmic reticulum] + KLMA_70050_G1M9 [endoplasmic reticulum] => D-glucose[endoplasmic reticulum] + KLMA_70050_M9 [endoplasmic reticulum]

4282. KLMA_70050_ERNG_FLIV_NG_Mns1p_complex ER demanosylation I
   H2O[endoplasmic reticulum] + KLMA_70050_M9 [endoplasmic reticulum] => D-mannose [endoplasmic reticulum] + KLMA_70050_M8 [endoplasmic reticulum]

4283. KLMA_70050_M8_COPII_TransM_ERGL1B_sec_Sec12p_Sar1p_Sec23p_Sec24p_Bet1p_Bos1p_complex Pre budding complex forming for soluble proteins
   H2O[endoplasmic reticulum] + GTP [endoplasmic reticulum] + KLMA_70050_M8 [endoplasmic reticulum] => H+[endoplasmic reticulum] + GDP [endoplasmic reticulum] + phosphate [endoplasmic reticulum] + KLMA_70050_M8_COP_coated [endoplasmic reticulum]

4284. KLMA_70050_M8_COPII_common_ERGLA_Sec12p_Sar1p_Sec23p_Sec24p_Erv29p COPII formation
   KLMA_70050_M8_COP_coated [endoplasmic reticulum] => KLMA 70050 M8 COP coated [cytoplasm]

4285. KLMA_70050_M8_COPII_common_ERGLA_Ypt1p_Uso1p_bug1p_Bet3p_Bet5p_Trs20p_Trs23p_Trs31p_Trs33p COPII fusion
   H2O [cytoplasm] + GTP [cytoplasm] + KLMA 70050 M8 COP coated [cytoplasm] => H+ [cytoplasm] + phosphate [cytoplasm] + GDP [cytoplasm] + KLMA 70050 M8[Golgi] [Golgi]

4286. KLMA 70050 M9 ERAD misfold sec Kar2p complex
   12 H2O[endoplasmic reticulum] + 12 ATP [endoplasmic reticulum] + KLMA_70050_M9 [endoplasmic reticulum] => 12 H+[endoplasmic reticulum] + 12 phosphate [endoplasmic reticulum] + 12 ADP [endoplasmic reticulum] + KLMA_70050_M9_misf [endoplasmic reticulum]

4287. KLMA_70050_M9_ER demanosylation_s_ERAD3A_sec_Mns1p_complex
   H2O[endoplasmic reticulum] + KLMA_70050_M9_misf_G1 [endoplasmic reticulum] => D-mannose [endoplasmic reticulum] + KLMA_70050_M9_misf_G2 [endoplasmic reticulum]

4288. KLMA_70050_M9_ERNG_FL_NG_Htm1p_Pdi1P complex ER demanosylation
   H2O[endoplasmic reticulum] + KLMA_70050_M9_misf_G2 [endoplasmic reticulum] => D-mannose [endoplasmic reticulum] + KLMA_70050_M9_misf_G3 [endoplasmic reticulum]

4289. KLMA 70050 M9 cycle accumulation sec acc kar2p complex
   120 H2O[endoplasmic reticulum] + 120 ATP [endoplasmic reticulum] + KLMA_70050_M9_misf2 [endoplasmic reticulum] => 120 H+[endoplasmic reticulum] + 120 phosphate [endoplasmic reticulum] + 120 ADP [endoplasmic reticulum] + KLMA_70050_M9_misfolding_acc [endoplasmic reticulum]

4290. KLMA 70083 ERAD misfold sec Kar2p complex
   16 H2O[endoplasmic reticulum] + 16 ATP [endoplasmic reticulum] + KLMA_70083 [endoplasmic reticulum] => 16 H+[endoplasmic reticulum] + 16 phosphate [endoplasmic reticulum] + 16 ADP [endoplasmic reticulum] + KLMA_70083_misf [endoplasmic reticulum]

4291. KLMA 70083 cycle accumulation sec acc kar2p complex
   160 H2O[endoplasmic reticulum] + 160 ATP [endoplasmic reticulum] + KLMA_70083_misf2 [endoplasmic reticulum] => 160 H+[endoplasmic reticulum] + 160 phosphate [endoplasmic reticulum] + 160 ADP [endoplasmic reticulum] + KLMA_70083_misfolding_acc [endoplasmic reticulum]

4292. KLMA_70083_COPII_TransM_ERGL1B_sec_Sec12p_Sar1p_Sec23p_Sec24p_Bet1p_Bos1p_complex Pre budding complex forming for soluble proteins
   H2O[endoplasmic reticulum] + GTP [endoplasmic reticulum] + KLMA_70083 [endoplasmic reticulum] => H+[endoplasmic reticulum] + GDP [endoplasmic reticulum] + phosphate [endoplasmic reticulum] + KLMA_70083_COP_coated [endoplasmic reticulum]

4293. KLMA_70083_COPII_common_ERGLA_Sec12p_Sar1p_Sec23p_Sec24p_Erv29p COPII formation
   KLMA_70083_COP_coated [endoplasmic reticulum] => KLMA 70083 COP coated [cytoplasm]

4294. KLMA_70083_COPII_common_ERGLA_Ypt1p_Uso1p_bug1p_Bet3p_Bet5p_Trs20p_Trs23p_Trs31p_Trs33p COPII fusion
   H2O [cytoplasm] + GTP [cytoplasm] + KLMA 70083 COP coated [cytoplasm] => H+ [cytoplasm] + phosphate [cytoplasm] + GDP [cytoplasm] + KLMA_70083[Golgi] [Golgi]

4295. KLMA_70086_ERNG_FLI_NG_Cwh41p_complex ER Glycan trimming I
   5 H2O[endoplasmic reticulum] + KLMA_70086_G3M9 [endoplasmic reticulum] => 5 D-glucose[endoplasmic reticulum] + KLMA_70086_G2M9 [endoplasmic reticulum]

4296. KLMA_70086_ERNG_FLII_NG_Rot2p_complex ER Glycan trimming II
   5 H2O[endoplasmic reticulum] + KLMA_70086_G2M9 [endoplasmic reticulum] => 5 D-glucose[endoplasmic reticulum] + KLMA_70086_G1M9 [endoplasmic reticulum]

4297. KLMA_70086_ERNG_FLIII_NG_Rot2p_complex ER Glycan trimming III
   5 H2O[endoplasmic reticulum] + KLMA_70086_G1M9 [endoplasmic reticulum] => 5 D-glucose[endoplasmic reticulum] + KLMA_70086_M9 [endoplasmic reticulum]

4298. KLMA_70086_ERNG_FLIV_NG_Mns1p_complex ER demanosylation I
   5 H2O[endoplasmic reticulum] + KLMA_70086_M9 [endoplasmic reticulum] => 5 D-mannose [endoplasmic reticulum] + KLMA_70086_M8 [endoplasmic reticulum]

4299. KLMA_70086_M8_s_COPII_normal_ERGL1A_sec_Sec12p_Sar1p_Sec23p_Sec24p_Erv29p_Bet1p_Bos1p_complex Pre budding complex forming for soluble proteins
   H2O[endoplasmic reticulum] + GTP [endoplasmic reticulum] + KLMA_70086_M8 [endoplasmic reticulum] => H+[endoplasmic reticulum] + GDP [endoplasmic reticulum] + phosphate [endoplasmic reticulum] + KLMA_70086_M8_COP_coated [endoplasmic reticulum]

4300. KLMA_70086_M8_COPII_common_ERGLA_Sec12p_Sar1p_Sec23p_Sec24p_Erv29p COPII formation
   KLMA_70086_M8_COP_coated [endoplasmic reticulum] => KLMA 70086 M8 COP coated [cytoplasm]

4301. KLMA_70086_M8_COPII_common_ERGLA_Ypt1p_Uso1p_bug1p_Bet3p_Bet5p_Trs20p_Trs23p_Trs31p_Trs33p COPII fusion
   H2O [cytoplasm] + GTP [cytoplasm] + KLMA 70086 M8 COP coated [cytoplasm] => H+ [cytoplasm] + phosphate [cytoplasm] + GDP [cytoplasm] + KLMA 70086 M8[Golgi] [Golgi]

4302. KLMA 70086 M9 ERAD misfold sec Kar2p complex
   14 H2O[endoplasmic reticulum] + 14 ATP [endoplasmic reticulum] + KLMA_70086_M9 [endoplasmic reticulum] => 14 H+[endoplasmic reticulum] + 14 phosphate [endoplasmic reticulum] + 14 ADP [endoplasmic reticulum] + KLMA_70086_M9_misf [endoplasmic reticulum]

4303. KLMA_40471_GPI_the luminal part of the protein is attached to a GPI anchor via a phosphoethanolaminethe luminal part of the protein is attached to a GPI anchor via a phosphoethanolamine_GPIR_complex
   6-O-2-O-((2-aminoethyl)phosphoryl)-alpha-D-mannosyl-(1-2)-{alpha-D-mannosyl-2-O-((2-aminoethyl)phosphoryl)-(1-2)-alpha-D-mannosyl-(1-6)-2-O-((2-aminoethyl)phosphoryl)-alpha-D-mannosyl-(1-4)-alpha-D-glucosaminyl}-O-acyl-1-phosphatidyl-1D-myo-inositol [endoplasmic reticulum] + KLMA_40471 [endoplasmic reticulum] => H2O[endoplasmic reticulum] + KLMA_40471_GPI_G1 [endoplasmic reticulum]

4304. KLMA_40471_GPI_removes the acyl chain from the inositol_Bst1p
   KLMA_40471_GPI_G1 [endoplasmic reticulum] => palmitate [endoplasmic reticulum membrane] + KLMA_40471_GPI_G2 [endoplasmic reticulum]

4305. KLMA_70086_M9_ER demanosylation_s_ERAD3A_sec_Mns1p_complex
   5 H2O[endoplasmic reticulum] + KLMA_70086_M9_misf_G1 [endoplasmic reticulum] => 5 D-mannose [endoplasmic reticulum] + KLMA_70086_M9_misf_G2 [endoplasmic reticulum]

4306. KLMA_70086_M9_ERNG_FL_NG_Htm1p_Pdi1P complex ER demanosylation
   5 H2O[endoplasmic reticulum] + KLMA_70086_M9_misf_G2 [endoplasmic reticulum] => 5 D-mannose [endoplasmic reticulum] + KLMA_70086_M9_misf_G3 [endoplasmic reticulum]

4307. KLMA 70086 M9 cycle accumulation sec acc kar2p complex
   140 H2O[endoplasmic reticulum] + 140 ATP [endoplasmic reticulum] + KLMA_70086_M9_misf2 [endoplasmic reticulum] => 140 H+[endoplasmic reticulum] + 140 phosphate [endoplasmic reticulum] + 140 ADP [endoplasmic reticulum] + KLMA_70086_M9_misfolding_acc [endoplasmic reticulum]

4308. KLMA_70104_ERNG_FLI_NG_Cwh41p_complex ER Glycan trimming I
   6 H2O[endoplasmic reticulum] + KLMA_70104_G3M9 [endoplasmic reticulum] => 6 D-glucose[endoplasmic reticulum] + KLMA_70104_G2M9 [endoplasmic reticulum]

4309. KLMA_70104_ERNG_FLII_NG_Rot2p_complex ER Glycan trimming II
   6 H2O[endoplasmic reticulum] + KLMA_70104_G2M9 [endoplasmic reticulum] => 6 D-glucose[endoplasmic reticulum] + KLMA_70104_G1M9 [endoplasmic reticulum]

4310. KLMA_70104_ERNG_FLIII_NG_Rot2p_complex ER Glycan trimming III
   6 H2O[endoplasmic reticulum] + KLMA_70104_G1M9 [endoplasmic reticulum] => 6 D-glucose[endoplasmic reticulum] + KLMA_70104_M9 [endoplasmic reticulum]

4311. KLMA_70104_ERNG_FLIV_NG_Mns1p_complex ER demanosylation I
   6 H2O[endoplasmic reticulum] + KLMA_70104_M9 [endoplasmic reticulum] => 6 D-mannose [endoplasmic reticulum] + KLMA_70104_M8 [endoplasmic reticulum]

4312. KLMA_70104_M8_COPII_TransM_ERGL1B_sec_Sec12p_Sar1p_Sec23p_Sec24p_Bet1p_Bos1p_complex Pre budding complex forming for soluble proteins
   H2O[endoplasmic reticulum] + GTP [endoplasmic reticulum] + KLMA_70104_M8 [endoplasmic reticulum] => H+[endoplasmic reticulum] + GDP [endoplasmic reticulum] + phosphate [endoplasmic reticulum] + KLMA_70104_M8_COP_coated [endoplasmic reticulum]

4313. KLMA_70104_M8_COPII_common_ERGLA_Sec12p_Sar1p_Sec23p_Sec24p_Erv29p COPII formation
   KLMA_70104_M8_COP_coated [endoplasmic reticulum] => KLMA 70104 M8 COP coated [cytoplasm]

4314. KLMA_70104_M8_COPII_common_ERGLA_Ypt1p_Uso1p_bug1p_Bet3p_Bet5p_Trs20p_Trs23p_Trs31p_Trs33p COPII fusion
   H2O [cytoplasm] + GTP [cytoplasm] + KLMA 70104 M8 COP coated [cytoplasm] => H+ [cytoplasm] + phosphate [cytoplasm] + GDP [cytoplasm] + KLMA 70104 M8[Golgi] [Golgi]

4315. KLMA 70104 M9 ERAD misfold sec Kar2p complex
   18 H2O[endoplasmic reticulum] + 18 ATP [endoplasmic reticulum] + KLMA_70104_M9 [endoplasmic reticulum] => 18 H+[endoplasmic reticulum] + 18 phosphate [endoplasmic reticulum] + 18 ADP [endoplasmic reticulum] + KLMA_70104_M9_misf [endoplasmic reticulum]

4316. KLMA_70104_M9_ER demanosylation_s_ERAD3A_sec_Mns1p_complex
   6 H2O[endoplasmic reticulum] + KLMA_70104_M9_misf_G1 [endoplasmic reticulum] => 6 D-mannose [endoplasmic reticulum] + KLMA_70104_M9_misf_G2 [endoplasmic reticulum]

4317. KLMA_70104_M9_ERNG_FL_NG_Htm1p_Pdi1P complex ER demanosylation
   6 H2O[endoplasmic reticulum] + KLMA_70104_M9_misf_G2 [endoplasmic reticulum] => 6 D-mannose [endoplasmic reticulum] + KLMA_70104_M9_misf_G3 [endoplasmic reticulum]

4318. KLMA 70104 M9 cycle accumulation sec acc kar2p complex
   180 H2O[endoplasmic reticulum] + 180 ATP [endoplasmic reticulum] + KLMA_70104_M9_misf2 [endoplasmic reticulum] => 180 H+[endoplasmic reticulum] + 180 phosphate [endoplasmic reticulum] + 180 ADP [endoplasmic reticulum] + KLMA_70104_M9_misfolding_acc [endoplasmic reticulum]

4319. KLMA 70145 ERAD misfold sec Kar2p complex
   17 H2O[endoplasmic reticulum] + 17 ATP [endoplasmic reticulum] + KLMA_70145 [endoplasmic reticulum] => 17 H+[endoplasmic reticulum] + 17 phosphate [endoplasmic reticulum] + 17 ADP [endoplasmic reticulum] + KLMA_70145_misf [endoplasmic reticulum]

4320. KLMA 70145 cycle accumulation sec acc kar2p complex
   170 H2O[endoplasmic reticulum] + 170 ATP [endoplasmic reticulum] + KLMA_70145_misf2 [endoplasmic reticulum] => 170 H+[endoplasmic reticulum] + 170 phosphate [endoplasmic reticulum] + 170 ADP [endoplasmic reticulum] + KLMA_70145_misfolding_acc [endoplasmic reticulum]

4321. KLMA_70145_COPII_TransM_ERGL1B_sec_Sec12p_Sar1p_Sec23p_Sec24p_Bet1p_Bos1p_complex Pre budding complex forming for soluble proteins
   H2O[endoplasmic reticulum] + GTP [endoplasmic reticulum] + KLMA_70145 [endoplasmic reticulum] => H+[endoplasmic reticulum] + GDP [endoplasmic reticulum] + phosphate [endoplasmic reticulum] + KLMA_70145_COP_coated [endoplasmic reticulum]

4322. KLMA_70145_COPII_common_ERGLA_Sec12p_Sar1p_Sec23p_Sec24p_Erv29p COPII formation
   KLMA_70145_COP_coated [endoplasmic reticulum] => KLMA 70145 COP coated [cytoplasm]

4323. KLMA_70145_COPII_common_ERGLA_Ypt1p_Uso1p_bug1p_Bet3p_Bet5p_Trs20p_Trs23p_Trs31p_Trs33p COPII fusion
   H2O [cytoplasm] + GTP [cytoplasm] + KLMA 70145 COP coated [cytoplasm] => H+ [cytoplasm] + phosphate [cytoplasm] + GDP [cytoplasm] + KLMA_70145[Golgi] [Golgi]

4324. KLMA_70152_OG_M1_ERNG_FLI_NG_Cwh41p_complex ER Glycan trimming I
   H2O[endoplasmic reticulum] + KLMA_70152_OG_M1_G3M9 [endoplasmic reticulum] => D-glucose[endoplasmic reticulum] + KLMA_70152_OG_M1_G2M9 [endoplasmic reticulum]

4325. KLMA_70152_OG_M1_ERNG_FLII_NG_Rot2p_complex ER Glycan trimming II
   H2O[endoplasmic reticulum] + KLMA_70152_OG_M1_G2M9 [endoplasmic reticulum] => D-glucose[endoplasmic reticulum] + KLMA_70152_OG_M1_G1M9 [endoplasmic reticulum]

4326. KLMA_70152_OG_M1_ERNG_FLIII_NG_Rot2p_complex ER Glycan trimming III
   H2O[endoplasmic reticulum] + KLMA_70152_OG_M1_G1M9 [endoplasmic reticulum] => D-glucose[endoplasmic reticulum] + KLMA_70152_OG_M1_M9 [endoplasmic reticulum]

4327. KLMA_70152_OG_M1_ERNG_FLIV_NG_Mns1p_complex ER demanosylation I
   H2O[endoplasmic reticulum] + KLMA_70152_OG_M1_M9 [endoplasmic reticulum] => D-mannose [endoplasmic reticulum] + KLMA_70152_OG_M1_M8 [endoplasmic reticulum]

4328. KLMA_70152_OG_M1_M8_COPII_TransM_ERGL1B_sec_Sec12p_Sar1p_Sec23p_Sec24p_Bet1p_Bos1p_complex Pre budding complex forming for soluble proteins
   H2O[endoplasmic reticulum] + GTP [endoplasmic reticulum] + KLMA_70152_OG_M1_M8 [endoplasmic reticulum] => H+[endoplasmic reticulum] + GDP [endoplasmic reticulum] + phosphate [endoplasmic reticulum] + KLMA_70152_OG_M1_M8_COP_coated [endoplasmic reticulum]

4329. KLMA_70152_OG_M1_M8_COPII_common_ERGLA_Sec12p_Sar1p_Sec23p_Sec24p_Erv29p COPII formation
   KLMA_70152_OG_M1_M8_COP_coated [endoplasmic reticulum] => KLMA 70152 OG M1 M8 COP coated [cytoplasm]

4330. KLMA_70152_OG_M1_M8_COPII_common_ERGLA_Ypt1p_Uso1p_bug1p_Bet3p_Bet5p_Trs20p_Trs23p_Trs31p_Trs33p COPII fusion
   H2O [cytoplasm] + GTP [cytoplasm] + KLMA 70152 OG M1 M8 COP coated [cytoplasm] => H+ [cytoplasm] + phosphate [cytoplasm] + GDP [cytoplasm] + KLMA 70152 OG M1 M8[Golgi] [Golgi]

4331. KLMA 70152 OG M1 M9 ERAD misfold sec Kar2p complex
   12 H2O[endoplasmic reticulum] + 12 ATP [endoplasmic reticulum] + KLMA_70152_OG_M1_M9 [endoplasmic reticulum] => 12 H+[endoplasmic reticulum] + 12 phosphate [endoplasmic reticulum] + 12 ADP [endoplasmic reticulum] + KLMA_70152_OG_M1_M9_misf [endoplasmic reticulum]

4332. KLMA_70152_OG_M1_M9_ER demanosylation_s_ERAD3A_sec_Mns1p_complex
   H2O[endoplasmic reticulum] + KLMA_70152_OG_M1_M9_misf_G1 [endoplasmic reticulum] => D-mannose [endoplasmic reticulum] + KLMA_70152_OG_M1_M9_misf_G2 [endoplasmic reticulum]

4333. KLMA_70152_OG_M1_M9_ERNG_FL_NG_Htm1p_Pdi1P complex ER demanosylation
   H2O[endoplasmic reticulum] + KLMA_70152_OG_M1_M9_misf_G2 [endoplasmic reticulum] => D-mannose [endoplasmic reticulum] + KLMA_70152_OG_M1_M9_misf_G3 [endoplasmic reticulum]

4334. KLMA 70152 OG M1 M9 cycle accumulation sec acc kar2p complex
   120 H2O[endoplasmic reticulum] + 120 ATP [endoplasmic reticulum] + KLMA_70152_OG_M1_M9_misf2 [endoplasmic reticulum] => 120 H+[endoplasmic reticulum] + 120 phosphate [endoplasmic reticulum] + 120 ADP [endoplasmic reticulum] + KLMA_70152_OG_M1_M9_misfolding_acc [endoplasmic reticulum]

4335. KLMA_70185_ERNG_FLI_NG_Cwh41p_complex ER Glycan trimming I
   H2O[endoplasmic reticulum] + KLMA_70185_G3M9 [endoplasmic reticulum] => D-glucose[endoplasmic reticulum] + KLMA_70185_G2M9 [endoplasmic reticulum]

4336. KLMA_70185_ERNG_FLII_NG_Rot2p_complex ER Glycan trimming II
   H2O[endoplasmic reticulum] + KLMA_70185_G2M9 [endoplasmic reticulum] => D-glucose[endoplasmic reticulum] + KLMA_70185_G1M9 [endoplasmic reticulum]

4337. KLMA_70185_ERNG_FLIII_NG_Rot2p_complex ER Glycan trimming III
   H2O[endoplasmic reticulum] + KLMA_70185_G1M9 [endoplasmic reticulum] => D-glucose[endoplasmic reticulum] + KLMA_70185_M9 [endoplasmic reticulum]

4338. KLMA_70185_ERNG_FLIV_NG_Mns1p_complex ER demanosylation I
   H2O[endoplasmic reticulum] + KLMA_70185_M9 [endoplasmic reticulum] => D-mannose [endoplasmic reticulum] + KLMA_70185_M8 [endoplasmic reticulum]

4339. KLMA_70185_M8_COPII_TransM_ERGL1B_sec_Sec12p_Sar1p_Sec23p_Sec24p_Bet1p_Bos1p_complex Pre budding complex forming for soluble proteins
   H2O[endoplasmic reticulum] + GTP [endoplasmic reticulum] + KLMA_70185_M8 [endoplasmic reticulum] => H+[endoplasmic reticulum] + GDP [endoplasmic reticulum] + phosphate [endoplasmic reticulum] + KLMA_70185_M8_COP_coated [endoplasmic reticulum]

4340. KLMA_70185_M8_COPII_common_ERGLA_Sec12p_Sar1p_Sec23p_Sec24p_Erv29p COPII formation
   KLMA_70185_M8_COP_coated [endoplasmic reticulum] => KLMA 70185 M8 COP coated [cytoplasm]

4341. KLMA_70185_M8_COPII_common_ERGLA_Ypt1p_Uso1p_bug1p_Bet3p_Bet5p_Trs20p_Trs23p_Trs31p_Trs33p COPII fusion
   H2O [cytoplasm] + GTP [cytoplasm] + KLMA 70185 M8 COP coated [cytoplasm] => H+ [cytoplasm] + phosphate [cytoplasm] + GDP [cytoplasm] + KLMA 70185 M8[Golgi] [Golgi]

4342. KLMA 70185 M9 ERAD misfold sec Kar2p complex
   6 H2O[endoplasmic reticulum] + 6 ATP [endoplasmic reticulum] + KLMA_70185_M9 [endoplasmic reticulum] => 6 H+[endoplasmic reticulum] + 6 phosphate [endoplasmic reticulum] + 6 ADP [endoplasmic reticulum] + KLMA_70185_M9_misf [endoplasmic reticulum]

4343. KLMA_70185_M9_ER demanosylation_s_ERAD3A_sec_Mns1p_complex
   H2O[endoplasmic reticulum] + KLMA_70185_M9_misf_G1 [endoplasmic reticulum] => D-mannose [endoplasmic reticulum] + KLMA_70185_M9_misf_G2 [endoplasmic reticulum]

4344. KLMA_70185_M9_ERNG_FL_NG_Htm1p_Pdi1P complex ER demanosylation
   H2O[endoplasmic reticulum] + KLMA_70185_M9_misf_G2 [endoplasmic reticulum] => D-mannose [endoplasmic reticulum] + KLMA_70185_M9_misf_G3 [endoplasmic reticulum]

4345. KLMA 70185 M9 cycle accumulation sec acc kar2p complex
   60 H2O[endoplasmic reticulum] + 60 ATP [endoplasmic reticulum] + KLMA_70185_M9_misf2 [endoplasmic reticulum] => 60 H+[endoplasmic reticulum] + 60 phosphate [endoplasmic reticulum] + 60 ADP [endoplasmic reticulum] + KLMA_70185_M9_misfolding_acc [endoplasmic reticulum]

4346. KLMA 70186 ERAD misfold sec Kar2p complex
   13 H2O[endoplasmic reticulum] + 13 ATP [endoplasmic reticulum] + KLMA_70186 [endoplasmic reticulum] => 13 H+[endoplasmic reticulum] + 13 phosphate [endoplasmic reticulum] + 13 ADP [endoplasmic reticulum] + KLMA_70186_misf [endoplasmic reticulum]

4347. KLMA 70186 cycle accumulation sec acc kar2p complex
   130 H2O[endoplasmic reticulum] + 130 ATP [endoplasmic reticulum] + KLMA_70186_misf2 [endoplasmic reticulum] => 130 H+[endoplasmic reticulum] + 130 phosphate [endoplasmic reticulum] + 130 ADP [endoplasmic reticulum] + KLMA_70186_misfolding_acc [endoplasmic reticulum]

4348. KLMA_70186_COPII_TransM_ERGL1B_sec_Sec12p_Sar1p_Sec23p_Sec24p_Bet1p_Bos1p_complex Pre budding complex forming for soluble proteins
   H2O[endoplasmic reticulum] + GTP [endoplasmic reticulum] + KLMA_70186 [endoplasmic reticulum] => H+[endoplasmic reticulum] + GDP [endoplasmic reticulum] + phosphate [endoplasmic reticulum] + KLMA_70186_COP_coated [endoplasmic reticulum]

4349. KLMA_70186_COPII_common_ERGLA_Sec12p_Sar1p_Sec23p_Sec24p_Erv29p COPII formation
   KLMA_70186_COP_coated [endoplasmic reticulum] => KLMA 70186 COP coated [cytoplasm]

4350. KLMA_70186_COPII_common_ERGLA_Ypt1p_Uso1p_bug1p_Bet3p_Bet5p_Trs20p_Trs23p_Trs31p_Trs33p COPII fusion
   H2O [cytoplasm] + GTP [cytoplasm] + KLMA 70186 COP coated [cytoplasm] => H+ [cytoplasm] + phosphate [cytoplasm] + GDP [cytoplasm] + KLMA_70186[Golgi] [Golgi]

Subsystem: Transport